# Cardiolipin Biosynthesis CL(12:0/i-17:0/19:0/i-19:0) (PW196120)

Organism: Homo sapiens
Category: Metabolic

## Summary
Cardiolipin (CL) is an important component of the inner mitochondrial membrane where it constitutes about 20% of the total lipid composition. It is essential for the optimal function of numerous enzymes that are involved in mitochondrial energy metabolism (Wikipedia). Cardiolipin biosynthesis occurs mainly in the mitochondria, but there also exists an alternative synthesis route for CDP-diacylglycerol that takes place in the endoplasmic reticulum. This second route may supplement this pathway. All membrane-localized enzymes are coloured dark green in the image. First, dihydroxyacetone phosphate (or glycerone phosphate) from glycolysis is used by the cytosolic enzyme glycerol-3-phosphate dehydrogenase [NAD(+)] to synthesize sn-glycerol 3-phosphate. Second, the mitochondrial outer membrane enzyme glycerol-3-phosphate acyltransferase esterifies an acyl-group to the sn-1 position of sn-glycerol 3-phosphate to form 1-acyl-sn-glycerol 3-phosphate (lysophosphatidic acid or LPA). Third, the enzyme 1-acyl-sn-glycerol-3-phosphate acyltransferase converts LPA into phosphatidic acid (PA or 1,2-diacyl-sn-glycerol 3-phosphate) by esterifying an acyl-group to the sn-2 position of the glycerol backbone. PA is then transferred to the inner mitochondrial membrane to continue cardiolipin synthesis. Fourth, magnesium-dependent phosphatidate cytidylyltransferase catalyzes the conversion of PA into CDP-diacylglycerol. Fifth, CDP-diacylglycerol--glycerol-3-phosphate 3-phosphatidyltransferase synthesizes phosphatidylglycerophosphate (PGP). Sixth, phosphatidylglycerophosphatase and protein-tyrosine phosphatase dephosphorylates PGP to form phosphatidylglycerol (PG). Last, cardiolipin synthase catalyzes the synthesis of cardiolipin by transferring a phosphatidyl group from a second CDP-diacylglycerol to PG. It requires a divalent metal cation cofactor.

## References
PMID 16678169, PMID 21173190, PMID 22409430, PMID 16460752